AGORA2 Helicobacter pylori NQ4200: Thiamine metabolism
Organism: Helicobacter pylori NQ4200
7 reactions and 12 genes.
Reactions are grouped by the subsystem they have in other AGORA2 strains.

1. hydroxyethylthiazole kinase (HETZK), EC 2.7.1.50
   4-Methyl-5-(2-hydroxyethyl)-thiazole + ATP -> 4-Methyl-5-(2-phosphoethyl)-thiazole + ADP + H+  (cytoplasm)
   Genes: WP_001873270.1 or AYS60_RS04360
   MetaNetX MNXR2946

2. thiamine-phosphate diphosphorylase (TMPPP), EC 2.5.1.3
   2-Methyl-4-amino-5-hydroxymethylpyrimidine diphosphate + 4-Methyl-5-(2-phosphoethyl)-thiazole + H+ -> Diphosphate + Thiamin monophosphate  (cytoplasm)
   Genes: AYS60_RS04350
   MetaNetX MNXR55960

3. Thiamine-phosphate diphosphorylase (TMPPP_1)
   2-Methyl-4-amino-5-hydroxymethylpyrimidine diphosphate + 4-Methyl-5-[2-(phosphonooxy)ethyl]-1,3-thiazole-2-carboxylate + 2 H+ <-> CO2 + Diphosphate + Thiamin monophosphate  (cytoplasm)
   Genes: 992024.3.892_5.peg

4. hydroxymethylpyrimidine kinase (ATP) (HMPK1), EC 2.7.1.49
   4-Amino-5-hydroxymethyl-2-methylpyrimidine + ATP -> 4-Amino-2-methyl-5-phosphomethylpyrimidine + ADP + H+  (cytoplasm)
   Genes: AYS60_RS04355
   MetaNetX MNXR2985

5. phosphomethylpyrimidine kinase (PMPK), EC 2.7.4.7
   4-Amino-2-methyl-5-phosphomethylpyrimidine + ATP -> 2-Methyl-4-amino-5-hydroxymethylpyrimidine diphosphate + ADP  (cytoplasm)
   Genes: 992024.3.893_18.peg
   MetaNetX MNXR69768

6. thiazole phosphate synthesis (THZPSN)
   ATP + L-cysteine + 1-deoxy-D-xylulose 5-phosphate + L-tyrosine -> 4-Hydroxy-benzyl alcohol + 4-Methyl-5-(2-phosphoethyl)-thiazole + L-alanine + AMP + CO2 + H2O + H+ + Diphosphate  (cytoplasm)
   Genes: unknown genes and (WP_001147587.1 or AYS60_RS01735 or AYS60_RS00565) and unknown gene and AYS60_RS04200 and unknown gene
   MetaNetX MNXR69971

7. Thiamin Pyrophosphokinase (Ec 2.7.6.2) (TMDPK)
   ATP + Thiamin -> AMP + H+ + Thiamine diphosphate  (cytoplasm)
   Genes: AYS60_RS05670 or AYS60_RS05600
   KEGG R00619; MetaNetX MNXR104886